Starch and sucrose metabolism in Schlesneria paludicola DSM 18645
Subsystem of AGORA 1.03 Schlesneria paludicola DSM 18645, a genome-scale metabolic model of Schlesneria paludicola DSM 18645. It holds 17 reactions and 12 genes.

1. 1,4-beta-D-Glucan glucohydrolase, EC 3.2.1.21, 3.2.1.74
   cellobiose + H2O => 2 D-glucose  (cytosol)
   Genes: g.24393.CDS.8319 or g.24393.CDS.7836

2. beta-glucosidase (methyl-alpha-D-glucoside)
   H2O + alpha-Methyl-D-glucoside <=> D-glucose + methanol  (cytosol)
   Genes: g.24393.CDS.8319

3. beta-glucosidase
   H2O + beta-Methylglucoside <=> D-glucose + methanol  (cytosol)
   Genes: g.24393.CDS.8319

4. 1,4-beta-D-Glucan glucohydrolase, reversible
   cellobiose + H2O <=> 2 beta D-glucose  (cytosol)
   Genes: g.24393.CDS.8319 or g.24393.CDS.7836

5. beta-fructofuranosidase, EC 3.2.1.26
   H2O + Sucrose 6-phosphate => D-Fructose + D-Glucose 6-phosphate  (cytosol)

6. glycogen synthase (ADPGlc), EC 2.4.1.21
   ADP alpha-D-glucoside(2-) => ADP + Glycogen + H+  (cytosol)
   Genes: g.24393.CDS.1966

7. glycogen phosphorylase
   Glycogen + phosphate => D-Glucose 1-phosphate  (cytosol)
   Genes: g.24393.CDS.7868 or g.24393.CDS.859

8. 3 phospho D glyceroyl phosphate alpha D glucose 1 phosphate 6 phosphotransferase
   3-Phospho-D-glyceroyl phosphate + D-Glucose 1-phosphate <=> 3-Phospho-D-glycerate + Alpha-D-Glucose 1,6-bisphosphate  (cytosol)
   Genes: g.24393.CDS.2922 or g.24393.CDS.8585

9. Glucose-1-phosphate cytidylyltransferase (EC 2.7.7.33)
   CTP + D-Glucose 1-phosphate + H+ <=> CDPglucose + Diphosphate  (cytosol)
   Genes: g.24393.CDS.8458

10. maltose-6-phosphate hydrolase
   H2O + Maltose 6-phosphate => D-Glucose 6-phosphate + D-glucose  (cytosol)

11. maltose trehalose isomerase, EC 5.4.99.16
   Trehalose <=> Maltose  (cytosol)
   Genes: g.24393.CDS.3833 or g.24393.CDS.4509

12. Amylomaltase (maltotriose), EC 2.4.1.25
   Maltose + maltotriose => D-glucose + Maltotetraose  (cytosol)
   Genes: g.24393.CDS.7678

13. Amylomaltase (maltotetraose), EC 2.4.1.25
   Maltose + Maltotetraose => D-glucose + maltopentaose  (cytosol)
   Genes: g.24393.CDS.7678

14. Amylomaltase (maltopentaose), EC 2.4.1.25
   Maltose + maltopentaose => D-glucose + Maltohexaose  (cytosol)
   Genes: g.24393.CDS.7678

15. Amylomaltase (maltohexaose), EC 2.4.1.25
   Maltose + Maltohexaose => D-glucose + maltoheptaose  (cytosol)
   Genes: g.24393.CDS.7678

16. Alpha-Glucosidase, EC 3.2.1.20
   H2O + Maltose => 2 D-glucose  (cytosol)
   Genes: g.24393.CDS.4825

17. trehalose-6-phosphate hydrolase, EC 3.2.1.122, 3.2.1.93
   H2O + alpha,alpha-Trehalose 6-phosphate => D-Glucose 6-phosphate + D-glucose  (cytosol)

Genes: g.24393.CDS.7678, g.24393.CDS.8319, g.24393.CDS.7836, g.24393.CDS.2922, g.24393.CDS.8585, g.24393.CDS.8458, g.24393.CDS.7868, g.24393.CDS.859, g.24393.CDS.1966, g.24393.CDS.4825, g.24393.CDS.3833, g.24393.CDS.4509